One subsystem of No description (dengxiao01/model_contorl), a genome-scale metabolic model of Agrobacterium fabrum str. C58: 8 reactions and 8 genes.
The model file names no subsystems; reactions are grouped by the subsystem or pathway that their identifiers have in BiGG, VMH, KEGG or MetaCyc, so a group may be only a fragment of its pathway.

1. mnxr102543, EC 3.1.3.18, 3.1.3.29, 5.4.2.4
   2-phosphoglycolate + H2O ⇌ glycolate + phosphate  (generic compartment 1)
   Genes: gph;Atu1614;AGR_C_2974

2. mnxr138624, EC 4.2.1.8
   D-mannonate ⇌ 2-dehydro-3-deoxy-D-gluconate + H2O  (generic compartment 1)
   Genes: uxuA1;Atu3257;AGR_L_3119 or uxuA2;Atu3529;AGR_L_2605

3. mnxr146101, EC 5.4.2.7
   2-deoxy-alpha-D-ribose 1-phosphate ⇌ 2-deoxy-D-ribose 5-phosphate  (generic compartment 1)
   Genes: deoB;drm;Atu0137;AGR_C_219

4. mnxr146751, EC 5.3.1.5
   D-xylose ⇌ D-xylulose  (generic compartment 1)
   Genes: xylA;Atu4483;AGR_L_774

5. mnxr188736, EC 2.7.4.23
   5-phospho-alpha-D-ribose 1-diphosphate + ADP ⇌ ATP + alpha-D-ribose 1,5-bisphosphate  (generic compartment 1)
   Genes: phnN;gmk;Atu0168;AGR_C_277

6. mnxr189820, EC 5.4.2.2, 5.4.2.7
   alpha-D-ribose 1-phosphate + 2 H(+) ⇌ alpha-D-ribose 5-phosphate  (generic compartment 1)
   Genes: deoB;drm;Atu0137;AGR_C_219

7. mnxr99877, EC 1.1.1.49, 1.1.1.8, 1.1.1.94, 1.3.1.20
   H(+) + NADPH + dihydroxyacetone phosphate ⇌ NADP(+) + sn-glycerol 3-phosphate  (generic compartment 1)
   Genes: gpsA;Atu2650;AGR_C_4804

8. mnxr100348, EC 2.7.1.30
   H(+) + ADP + sn-glycerol 3-phosphate ⇌ ATP + glycerol  (generic compartment 1)
   Genes: glpK;Atu3890;AGR_L_1914

Subsystem: Alternate Carbon Metabolism